Reactions with no subsystem in Zea mays (part 89 of 94)
Subsystem of v1 (niazchebuet/mazie_CH), a genome-scale metabolic model of Zea mays. It holds 2256 reactions and 3193 genes.

- ATP + Protein Lysine + Ubiquitin → AMP + Diphosphate + Protein N-Ubiquityllysine in the  Mesophyll plasma membrane. Ubiquitin protein-lysine N -ligase (AMP-forming), encoded by LOC100283413 or LOC100284401 or LOC100283413 or LOC100192745 or LOC100283413 or LOC103633920 or LOC100283413 or LOC103633920 or LOC100283413 or LOC100170241 or LOC100283413 or LOC100192741 or LOC100283413 or LOC100279741 or LOC100283413 or GRMZM2G309063 or LOC100283413 or LOC100170245 or LOC100283413 or LOC100191855 or LOC100283413 or LOC100284255 or LOC100283413 or LOC100284284 or LOC100283413 or LOC100279342 or LOC100283413 or LOC100170243 or LOC100283413 or LOC103634508 or LOC100283413 or LOC103639085 or LOC100283413 or LOC100282735 or LOC100283413 or LOC100283731 or LOC100283413 or LOC103637558 or LOC100283413 or LOC100194137 or LOC100283413 or GRMZM2G103216 or LOC100283413 or LOC100283253 or LOC100283413 or LOC100193789 or LOC100283413 or GRMZM2G453855 or LOC100283413 or LOC100283953 or LOC100283413 or LOC101202705 or LOC100283413 or LOC100281972 or LOC100283413 or LOC100272559 or LOC100283413 or LOC100286223 or LOC100283413 or AC209755.3_FG003 or LOC100283413 or LOC100283749 or LOC100283413 or LOC100193988 or LOC100283413 or LOC100280476 or LOC100283413 or GRMZM2G024910 or LOC100283413 or LOC100284000 or LOC100283413 or LOC100285664 or LOC100283413 or GRMZM2G143210 or LOC100283413 or LOC103637497 or LOC100283413 or LOC100282389 or LOC100283413 or LOC100279472 or LOC100283413 or LOC100381933 or LOC100283413 or LOC100384282 or LOC100283413 or LOC100217233 or LOC100283413 or LOC100274688 or LOC100283413 or GRMZM2G053764 or LOC100283413 or LOC100502346 or LOC100283413 or LOC103639061 or LOC100283413 or LOC103636597 or LOC100284401 or LOC100192745 or LOC100284401 or LOC103633920 or LOC100284401 or LOC103633920 or LOC100284401 or LOC100170241 or LOC100284401 or LOC100192741 or LOC100284401 or LOC100279741 or LOC100284401 or GRMZM2G309063 or LOC100284401 or LOC100170245 or LOC100284401 or LOC100191855 or LOC100284401 or LOC100284255 or LOC100284401 or LOC100284284 or LOC100284401 or LOC100279342 or LOC100284401 or LOC100170243 or LOC100284401 or LOC103634508 or LOC100284401 or LOC103639085 or LOC100284401 or LOC100282735 or LOC100284401 or LOC100283731 or LOC100284401 or LOC103637558 or LOC100284401 or LOC100194137 or LOC100284401 or GRMZM2G103216 or LOC100284401 or LOC100283253 or LOC100284401 or LOC100193789 or LOC100284401 or GRMZM2G453855 or LOC100284401 or LOC100283953 or LOC100284401 or LOC101202705 or LOC100284401 or LOC100281972 or LOC100284401 or LOC100272559 or LOC100284401 or LOC100286223 or LOC100284401 or AC209755.3_FG003 or LOC100284401 or LOC100283749 or LOC100284401 or LOC100193988 or LOC100284401 or LOC100280476 or LOC100284401 or GRMZM2G024910 or LOC100284401 or LOC100284000 or LOC100284401 or LOC100285664 or LOC100284401 or GRMZM2G143210 or LOC100284401 or LOC103637497 or LOC100284401 or LOC100282389 or LOC100284401 or LOC100279472 or LOC100284401 or LOC100381933 or LOC100284401 or LOC100384282 or LOC100284401 or LOC100217233 or LOC100284401 or LOC100274688 or LOC100284401 or GRMZM2G053764 or LOC100284401 or LOC100502346 or LOC100284401 or LOC103639061 or LOC100284401 or LOC103636597 or LOC100192745 or LOC103633920 or LOC100192745 or LOC103633920 or LOC100192745 or LOC100170241 or LOC100192745 or LOC100192741 or LOC100192745 or LOC100279741 or LOC100192745 or GRMZM2G309063 or LOC100192745 or LOC100170245 or LOC100192745 or LOC100191855 or LOC100192745 or LOC100284255 or LOC100192745 or LOC100284284 or LOC100192745 or LOC100279342 or LOC100192745 or LOC100170243 or LOC100192745 or LOC103634508 or LOC100192745 or LOC103639085 or LOC100192745 or LOC100282735 or LOC100192745 or LOC100283731 or LOC100192745 or LOC103637558 or LOC100192745 or LOC100194137 or LOC100192745 or GRMZM2G103216 or LOC100192745 or LOC100283253 or LOC100192745 or LOC100193789 or LOC100192745 or GRMZM2G453855 or LOC100192745 or LOC100283953 or LOC100192745 or LOC101202705 or LOC100192745 or LOC100281972 or LOC100192745 or LOC100272559 or LOC100192745 or LOC100286223 or LOC100192745 or AC209755.3_FG003 or LOC100192745 or LOC100283749 or LOC100192745 or LOC100193988 or LOC100192745 or LOC100280476 or LOC100192745 or GRMZM2G024910 or LOC100192745 or LOC100284000 or LOC100192745 or LOC100285664 or LOC100192745 or GRMZM2G143210 or LOC100192745 or LOC103637497 or LOC100192745 or LOC100282389 or LOC100192745 or LOC100279472 or LOC100192745 or LOC100381933 or LOC100192745 or LOC100384282 or LOC100192745 or LOC100217233 or LOC100192745 or LOC100274688 or LOC100192745 or GRMZM2G053764 or LOC100192745 or LOC100502346 or LOC100192745 or LOC103639061 or LOC100192745 or LOC103636597 or LOC103633920 or LOC103633920 or LOC103633920 or LOC100170241 or LOC103633920 or LOC100192741 or LOC103633920 or LOC100279741 or LOC103633920 or GRMZM2G309063 or LOC103633920 or LOC100170245 or LOC103633920 or LOC100191855 or LOC103633920 or LOC100284255 or LOC103633920 or LOC100284284 or LOC103633920 or LOC100279342 or LOC103633920 or LOC100170243 or LOC103633920 or LOC103634508 or LOC103633920 or LOC103639085 or LOC103633920 or LOC100282735 or LOC103633920 or LOC100283731 or LOC103633920 or LOC103637558 or LOC103633920 or LOC100194137 or LOC103633920 or GRMZM2G103216 or LOC103633920 or LOC100283253 or LOC103633920 or LOC100193789 or LOC103633920 or GRMZM2G453855 or LOC103633920 or LOC100283953 or LOC103633920 or LOC101202705 or LOC103633920 or LOC100281972 or LOC103633920 or LOC100272559 or LOC103633920 or LOC100286223 or LOC103633920 or AC209755.3_FG003 or LOC103633920 or LOC100283749 or LOC103633920 or LOC100193988 or LOC103633920 or LOC100280476 or LOC103633920 or GRMZM2G024910 or LOC103633920 or LOC100284000 or LOC103633920 or LOC100285664 or LOC103633920 or GRMZM2G143210 or LOC103633920 or LOC103637497 or LOC103633920 or LOC100282389 or LOC103633920 or LOC100279472 or LOC103633920 or LOC100381933 or LOC103633920 or LOC100384282 or LOC103633920 or LOC100217233 or LOC103633920 or LOC100274688 or LOC103633920 or GRMZM2G053764 or LOC103633920 or LOC100502346 or LOC103633920 or LOC103639061 or LOC103633920 or LOC103636597 or LOC103633920 or LOC100170241 or LOC103633920 or LOC100192741 or LOC103633920 or LOC100279741 or LOC103633920 or GRMZM2G309063 or LOC103633920 or LOC100170245 or LOC103633920 or LOC100191855 or LOC103633920 or LOC100284255 or LOC103633920 or LOC100284284 or LOC103633920 or LOC100279342 or LOC103633920 or LOC100170243 or LOC103633920 or LOC103634508 or LOC103633920 or LOC103639085 or LOC103633920 or LOC100282735 or LOC103633920 or LOC100283731 or LOC103633920 or LOC103637558 or LOC103633920 or LOC100194137 or LOC103633920 or GRMZM2G103216 or LOC103633920 or LOC100283253 or LOC103633920 or LOC100193789 or LOC103633920 or GRMZM2G453855 or LOC103633920 or LOC100283953 or LOC103633920 or LOC101202705 or LOC103633920 or LOC100281972 or LOC103633920 or LOC100272559 or LOC103633920 or LOC100286223 or LOC103633920 or AC209755.3_FG003 or LOC103633920 or LOC100283749 or LOC103633920 or LOC100193988 or LOC103633920 or LOC100280476 or LOC103633920 or GRMZM2G024910 or LOC103633920 or LOC100284000 or LOC103633920 or LOC100285664 or LOC103633920 or GRMZM2G143210 or LOC103633920 or LOC103637497 or LOC103633920 or LOC100282389 or LOC103633920 or LOC100279472 or LOC103633920 or LOC100381933 or LOC103633920 or LOC100384282 or LOC103633920 or LOC100217233 or LOC103633920 or LOC100274688 or LOC103633920 or GRMZM2G053764 or LOC103633920 or LOC100502346 or LOC103633920 or LOC103639061 or LOC103633920 or LOC103636597 or LOC100170241 or LOC100192741 or LOC100170241 or LOC100279741 or LOC100170241 or GRMZM2G309063 or LOC100170241 or LOC100170245 or LOC100170241 or LOC100191855 or LOC100170241 or LOC100284255 or LOC100170241 or LOC100284284 or LOC100170241 or LOC100279342 or LOC100170241 or LOC100170243 or LOC100170241 or LOC103634508 or LOC100170241 or LOC103639085 or LOC100170241 or LOC100282735 or LOC100170241 or LOC100283731 or LOC100170241 or LOC103637558 or LOC100170241 or LOC100194137 or LOC100170241 or GRMZM2G103216 or LOC100170241 or LOC100283253 or LOC100170241 or LOC100193789 or LOC100170241 or GRMZM2G453855 or LOC100170241 or LOC100283953 or LOC100170241 or LOC101202705 or LOC100170241 or LOC100281972 or LOC100170241 or LOC100272559 or LOC100170241 or LOC100286223 or LOC100170241 or AC209755.3_FG003 or LOC100170241 or LOC100283749 or LOC100170241 or LOC100193988 or LOC100170241 or LOC100280476 or LOC100170241 or GRMZM2G024910 or LOC100170241 or LOC100284000 or LOC100170241 or LOC100285664 or LOC100170241 or GRMZM2G143210 or LOC100170241 or LOC103637497 or LOC100170241 or LOC100282389 or LOC100170241 or LOC100279472 or LOC100170241 or LOC100381933 or LOC100170241 or LOC100384282 or LOC100170241 or LOC100217233 or LOC100170241 or LOC100274688 or LOC100170241 or GRMZM2G053764 or LOC100170241 or LOC100502346 or LOC100170241 or LOC103639061 or LOC100170241 or LOC103636597 or LOC100192741 or LOC100279741 or LOC100192741 or GRMZM2G309063 or LOC100192741 or LOC100170245 or LOC100192741 or LOC100191855 or LOC100192741 or LOC100284255 or LOC100192741 or LOC100284284 or LOC100192741 or LOC100279342 or LOC100192741 or LOC100170243 or LOC100192741 or LOC103634508 or LOC100192741 or LOC103639085 or LOC100192741 or LOC100282735 or LOC100192741 or LOC100283731 or LOC100192741 or LOC103637558 or LOC100192741 or LOC100194137 or LOC100192741 or GRMZM2G103216 or LOC100192741 or LOC100283253 or LOC100192741 or LOC100193789 or LOC100192741 or GRMZM2G453855 or LOC100192741 or LOC100283953 or LOC100192741 or LOC101202705 or LOC100192741 or LOC100281972 or LOC100192741 or LOC100272559 or LOC100192741 or LOC100286223 or LOC100192741 or AC209755.3_FG003 or LOC100192741 or LOC100283749 or LOC100192741 or LOC100193988 or LOC100192741 or LOC100280476 or LOC100192741 or GRMZM2G024910 or LOC100192741 or LOC100284000 or LOC100192741 or LOC100285664 or LOC100192741 or GRMZM2G143210 or LOC100192741 or LOC103637497 or LOC100192741 or LOC100282389 or LOC100192741 or LOC100279472 or LOC100192741 or LOC100381933 or LOC100192741 or LOC100384282 or LOC100192741 or LOC100217233 or LOC100192741 or LOC100274688 or LOC100192741 or GRMZM2G053764 or LOC100192741 or LOC100502346 or LOC100192741 or LOC103639061 or LOC100192741 or LOC103636597 or LOC100279741 or GRMZM2G309063 or LOC100279741 or LOC100170245 or LOC100279741 or LOC100191855 or LOC100279741 or LOC100284255 or LOC100279741 or LOC100284284 or LOC100279741 or LOC100279342 or LOC100279741 or LOC100170243 or LOC100279741 or LOC103634508 or LOC100279741 or LOC103639085 or LOC100279741 or LOC100282735 or LOC100279741 or LOC100283731 or LOC100279741 or LOC103637558 or LOC100279741 or LOC100194137 or LOC100279741 or GRMZM2G103216 or LOC100279741 or LOC100283253 or LOC100279741 or LOC100193789 or LOC100279741 or GRMZM2G453855 or LOC100279741 or LOC100283953 or LOC100279741 or LOC101202705 or LOC100279741 or LOC100281972 or LOC100279741 or LOC100272559 or LOC100279741 or LOC100286223 or LOC100279741 or AC209755.3_FG003 or LOC100279741 or LOC100283749 or LOC100279741 or LOC100193988 or LOC100279741 or LOC100280476 or LOC100279741 or GRMZM2G024910 or LOC100279741 or LOC100284000 or LOC100279741 or LOC100285664 or LOC100279741 or GRMZM2G143210 or LOC100279741 or LOC103637497 or LOC100279741 or LOC100282389 or LOC100279741 or LOC100279472 or LOC100279741 or LOC100381933 or LOC100279741 or LOC100384282 or LOC100279741 or LOC100217233 or LOC100279741 or LOC100274688 or LOC100279741 or GRMZM2G053764 or LOC100279741 or LOC100502346 or LOC100279741 or LOC103639061 or LOC100279741 or LOC103636597 or GRMZM2G309063 or LOC100170245 or GRMZM2G309063 or LOC100191855 or GRMZM2G309063 or LOC100284255 or GRMZM2G309063 or LOC100284284 or GRMZM2G309063 or LOC100279342 or GRMZM2G309063 or LOC100170243 or GRMZM2G309063 or LOC103634508 or GRMZM2G309063 or LOC103639085 or GRMZM2G309063 or LOC100282735 or GRMZM2G309063 or LOC100283731 or GRMZM2G309063 or LOC103637558 or GRMZM2G309063 or LOC100194137 or GRMZM2G309063 or GRMZM2G103216 or GRMZM2G309063 or LOC100283253 or GRMZM2G309063 or LOC100193789 or GRMZM2G309063 or GRMZM2G453855 or GRMZM2G309063 or LOC100283953 or GRMZM2G309063 or LOC101202705 or GRMZM2G309063 or LOC100281972 or GRMZM2G309063 or LOC100272559 or GRMZM2G309063 or LOC100286223 or GRMZM2G309063 or AC209755.3_FG003 or GRMZM2G309063 or LOC100283749 or GRMZM2G309063 or LOC100193988 or GRMZM2G309063 or LOC100280476 or GRMZM2G309063 or GRMZM2G024910 or GRMZM2G309063 or LOC100284000 or GRMZM2G309063 or LOC100285664 or GRMZM2G309063 or GRMZM2G143210 or GRMZM2G309063 or LOC103637497 or GRMZM2G309063 or LOC100282389 or GRMZM2G309063 or LOC100279472 or GRMZM2G309063 or LOC100381933 or GRMZM2G309063 or LOC100384282 or GRMZM2G309063 or LOC100217233 or GRMZM2G309063 or LOC100274688 or GRMZM2G309063 or GRMZM2G053764 or GRMZM2G309063 or LOC100502346 or GRMZM2G309063 or LOC103639061 or GRMZM2G309063 or LOC103636597 or LOC100170245 or LOC100191855 or LOC100170245 or LOC100284255 or LOC100170245 or LOC100284284 or LOC100170245 or LOC100279342 or LOC100170245 or LOC100170243 or LOC100170245 or LOC103634508 or LOC100170245 or LOC103639085 or LOC100170245 or LOC100282735 or LOC100170245 or LOC100283731 or LOC100170245 or LOC103637558 or LOC100170245 or LOC100194137 or LOC100170245 or GRMZM2G103216 or LOC100170245 or LOC100283253 or LOC100170245 or LOC100193789 or LOC100170245 or GRMZM2G453855 or LOC100170245 or LOC100283953 or LOC100170245 or LOC101202705 or LOC100170245 or LOC100281972 or LOC100170245 or LOC100272559 or LOC100170245 or LOC100286223 or LOC100170245 or AC209755.3_FG003 or LOC100170245 or LOC100283749 or LOC100170245 or LOC100193988 or LOC100170245 or LOC100280476 or LOC100170245 or GRMZM2G024910 or LOC100170245 or LOC100284000 or LOC100170245 or LOC100285664 or LOC100170245 or GRMZM2G143210 or LOC100170245 or LOC103637497 or LOC100170245 or LOC100282389 or LOC100170245 or LOC100279472 or LOC100170245 or LOC100381933 or LOC100170245 or LOC100384282 or LOC100170245 or LOC100217233 or LOC100170245 or LOC100274688 or LOC100170245 or GRMZM2G053764 or LOC100170245 or LOC100502346 or LOC100170245 or LOC103639061 or LOC100170245 or LOC103636597 or LOC100191855 or LOC100284255 or LOC100191855 or LOC100284284 or LOC100191855 or LOC100279342 or LOC100191855 or LOC100170243 or LOC100191855 or LOC103634508 or LOC100191855 or LOC103639085 or LOC100191855 or LOC100282735 or LOC100191855 or LOC100283731 or LOC100191855 or LOC103637558 or LOC100191855 or LOC100194137 or LOC100191855 or GRMZM2G103216 or LOC100191855 or LOC100283253 or LOC100191855 or LOC100193789 or LOC100191855 or GRMZM2G453855 or LOC100191855 or LOC100283953 or LOC100191855 or LOC101202705 or LOC100191855 or LOC100281972 or LOC100191855 or LOC100272559 or LOC100191855 or LOC100286223 or LOC100191855 or AC209755.3_FG003 or LOC100191855 or LOC100283749 or LOC100191855 or LOC100193988 or LOC100191855 or LOC100280476 or LOC100191855 or GRMZM2G024910 or LOC100191855 or LOC100284000 or LOC100191855 or LOC100285664 or LOC100191855 or GRMZM2G143210 or LOC100191855 or LOC103637497 or LOC100191855 or LOC100282389 or LOC100191855 or LOC100279472 or LOC100191855 or LOC100381933 or LOC100191855 or LOC100384282 or LOC100191855 or LOC100217233 or LOC100191855 or LOC100274688 or LOC100191855 or GRMZM2G053764 or LOC100191855 or LOC100502346 or LOC100191855 or LOC103639061 or LOC100191855 or LOC103636597 or LOC100284255 or LOC100284284 or LOC100284255 or LOC100279342 or LOC100284255 or LOC100170243 or LOC100284255 or LOC103634508 or LOC100284255 or LOC103639085 or LOC100284255 or LOC100282735 or LOC100284255 or LOC100283731 or LOC100284255 or LOC103637558 or LOC100284255 or LOC100194137 or LOC100284255 or GRMZM2G103216 or LOC100284255 or LOC100283253 or LOC100284255 or LOC100193789 or LOC100284255 or GRMZM2G453855 or LOC100284255 or LOC100283953 or LOC100284255 or LOC101202705 or LOC100284255 or LOC100281972 or LOC100284255 or LOC100272559 or LOC100284255 or LOC100286223 or LOC100284255 or AC209755.3_FG003 or LOC100284255 or LOC100283749 or LOC100284255 or LOC100193988 or LOC100284255 or LOC100280476 or LOC100284255 or GRMZM2G024910 or LOC100284255 or LOC100284000 or LOC100284255 or LOC100285664 or LOC100284255 or GRMZM2G143210 or LOC100284255 or LOC103637497 or LOC100284255 or LOC100282389 or LOC100284255 or LOC100279472 or LOC100284255 or LOC100381933 or LOC100284255 or LOC100384282 or LOC100284255 or LOC100217233 or LOC100284255 or LOC100274688 or LOC100284255 or GRMZM2G053764 or LOC100284255 or LOC100502346 or LOC100284255 or LOC103639061 or LOC100284255 or LOC103636597 or LOC100284284 or LOC100279342 or LOC100284284 or LOC100170243 or LOC100284284 or LOC103634508 or LOC100284284 or LOC103639085 or LOC100284284 or LOC100282735 or LOC100284284 or LOC100283731 or LOC100284284 or LOC103637558 or LOC100284284 or LOC100194137 or LOC100284284 or GRMZM2G103216 or LOC100284284 or LOC100283253 or LOC100284284 or LOC100193789 or LOC100284284 or GRMZM2G453855 or LOC100284284 or LOC100283953 or LOC100284284 or LOC101202705 or LOC100284284 or LOC100281972 or LOC100284284 or LOC100272559 or LOC100284284 or LOC100286223 or LOC100284284 or AC209755.3_FG003 or LOC100284284 or LOC100283749 or LOC100284284 or LOC100193988 or LOC100284284 or LOC100280476 or LOC100284284 or GRMZM2G024910 or LOC100284284 or LOC100284000 or LOC100284284 or LOC100285664 or LOC100284284 or GRMZM2G143210 or LOC100284284 or LOC103637497 or LOC100284284 or LOC100282389 or LOC100284284 or LOC100279472 or LOC100284284 or LOC100381933 or LOC100284284 or LOC100384282 or LOC100284284 or LOC100217233 or LOC100284284 or LOC100274688 or LOC100284284 or GRMZM2G053764 or LOC100284284 or LOC100502346 or LOC100284284 or LOC103639061 or LOC100284284 or LOC103636597 or LOC100279342 or LOC100170243 or LOC100279342 or LOC103634508 or LOC100279342 or LOC103639085 or LOC100279342 or LOC100282735 or LOC100279342 or LOC100283731 or LOC100279342 or LOC103637558 or LOC100279342 or LOC100194137 or LOC100279342 or GRMZM2G103216 or LOC100279342 or LOC100283253 or LOC100279342 or LOC100193789 or LOC100279342 or GRMZM2G453855 or LOC100279342 or LOC100283953 or LOC100279342 or LOC101202705 or LOC100279342 or LOC100281972 or LOC100279342 or LOC100272559 or LOC100279342 or LOC100286223 or LOC100279342 or AC209755.3_FG003 or LOC100279342 or LOC100283749 or LOC100279342 or LOC100193988 or LOC100279342 or LOC100280476 or LOC100279342 or GRMZM2G024910 or LOC100279342 or LOC100284000 or LOC100279342 or LOC100285664 or LOC100279342 or GRMZM2G143210 or LOC100279342 or LOC103637497 or LOC100279342 or LOC100282389 or LOC100279342 or LOC100279472 or LOC100279342 or LOC100381933 or LOC100279342 or LOC100384282 or LOC100279342 or LOC100217233 or LOC100279342 or LOC100274688 or LOC100279342 or GRMZM2G053764 or LOC100279342 or LOC100502346 or LOC100279342 or LOC103639061 or LOC100279342 or LOC103636597 or LOC100170243 or LOC103634508 or LOC100170243 or LOC103639085 or LOC100170243 or LOC100282735 or LOC100170243 or LOC100283731 or LOC100170243 or LOC103637558 or LOC100170243 or LOC100194137 or LOC100170243 or GRMZM2G103216 or LOC100170243 or LOC100283253 or LOC100170243 or LOC100193789 or LOC100170243 or GRMZM2G453855 or LOC100170243 or LOC100283953 or LOC100170243 or LOC101202705 or LOC100170243 or LOC100281972 or LOC100170243 or LOC100272559 or LOC100170243 or LOC100286223 or LOC100170243 or AC209755.3_FG003 or LOC100170243 or LOC100283749 or LOC100170243 or LOC100193988 or LOC100170243 or LOC100280476 or LOC100170243 or GRMZM2G024910 or LOC100170243 or LOC100284000 or LOC100170243 or LOC100285664 or LOC100170243 or GRMZM2G143210 or LOC100170243 or LOC103637497 or LOC100170243 or LOC100282389 or LOC100170243 or LOC100279472 or LOC100170243 or LOC100381933 or LOC100170243 or LOC100384282 or LOC100170243 or LOC100217233 or LOC100170243 or LOC100274688 or LOC100170243 or GRMZM2G053764 or LOC100170243 or LOC100502346 or LOC100170243 or LOC103639061 or LOC100170243 or LOC103636597 or LOC103634508 or LOC103639085 or LOC103634508 or LOC100282735 or LOC103634508 or LOC100283731 or LOC103634508 or LOC103637558 or LOC103634508 or LOC100194137 or LOC103634508 or GRMZM2G103216 or LOC103634508 or LOC100283253 or LOC103634508 or LOC100193789 or LOC103634508 or GRMZM2G453855 or LOC103634508 or LOC100283953 or LOC103634508 or LOC101202705 or LOC103634508 or LOC100281972 or LOC103634508 or LOC100272559 or LOC103634508 or LOC100286223 or LOC103634508 or AC209755.3_FG003 or LOC103634508 or LOC100283749 or LOC103634508 or LOC100193988 or LOC103634508 or LOC100280476 or LOC103634508 or GRMZM2G024910 or LOC103634508 or LOC100284000 or LOC103634508 or LOC100285664 or LOC103634508 or GRMZM2G143210 or LOC103634508 or LOC103637497 or LOC103634508 or LOC100282389 or LOC103634508 or LOC100279472 or LOC103634508 or LOC100381933 or LOC103634508 or LOC100384282 or LOC103634508 or LOC100217233 or LOC103634508 or LOC100274688 or LOC103634508 or GRMZM2G053764 or LOC103634508 or LOC100502346 or LOC103634508 or LOC103639061 or LOC103634508 or LOC103636597 or LOC103639085 or LOC100282735 or LOC103639085 or LOC100283731 or LOC103639085 or LOC103637558 or LOC103639085 or LOC100194137 or LOC103639085 or GRMZM2G103216 or LOC103639085 or LOC100283253 or LOC103639085 or LOC100193789 or LOC103639085 or GRMZM2G453855 or LOC103639085 or LOC100283953 or LOC103639085 or LOC101202705 or LOC103639085 or LOC100281972 or LOC103639085 or LOC100272559 or LOC103639085 or LOC100286223 or LOC103639085 or AC209755.3_FG003 or LOC103639085 or LOC100283749 or LOC103639085 or LOC100193988 or LOC103639085 or LOC100280476 or LOC103639085 or GRMZM2G024910 or LOC103639085 or LOC100284000 or LOC103639085 or LOC100285664 or LOC103639085 or GRMZM2G143210 or LOC103639085 or LOC103637497 or LOC103639085 or LOC100282389 or LOC103639085 or LOC100279472 or LOC103639085 or LOC100381933 or LOC103639085 or LOC100384282 or LOC103639085 or LOC100217233 or LOC103639085 or LOC100274688 or LOC103639085 or GRMZM2G053764 or LOC103639085 or LOC100502346 or LOC103639085 or LOC103639061 or LOC103639085 or LOC103636597 or LOC100282735 or LOC100283731 or LOC100282735 or LOC103637558 or LOC100282735 or LOC100194137 or LOC100282735 or GRMZM2G103216 or LOC100282735 or LOC100283253 or LOC100282735 or LOC100193789 or LOC100282735 or GRMZM2G453855 or LOC100282735 or LOC100283953 or LOC100282735 or LOC101202705 or LOC100282735 or LOC100281972 or LOC100282735 or LOC100272559 or LOC100282735 or LOC100286223 or LOC100282735 or AC209755.3_FG003 or LOC100282735 or LOC100283749 or LOC100282735 or LOC100193988 or LOC100282735 or LOC100280476 or LOC100282735 or GRMZM2G024910 or LOC100282735 or LOC100284000 or LOC100282735 or LOC100285664 or LOC100282735 or GRMZM2G143210 or LOC100282735 or LOC103637497 or LOC100282735 or LOC100282389 or LOC100282735 or LOC100279472 or LOC100282735 or LOC100381933 or LOC100282735 or LOC100384282 or LOC100282735 or LOC100217233 or LOC100282735 or LOC100274688 or LOC100282735 or GRMZM2G053764 or LOC100282735 or LOC100502346 or LOC100282735 or LOC103639061 or LOC100282735 or LOC103636597 or LOC100283731 or LOC103637558 or LOC100283731 or LOC100194137 or LOC100283731 or GRMZM2G103216 or LOC100283731 or LOC100283253 or LOC100283731 or LOC100193789 or LOC100283731 or GRMZM2G453855 or LOC100283731 or LOC100283953 or LOC100283731 or LOC101202705 or LOC100283731 or LOC100281972 or LOC100283731 or LOC100272559 or LOC100283731 or LOC100286223 or LOC100283731 or AC209755.3_FG003 or LOC100283731 or LOC100283749 or LOC100283731 or LOC100193988 or LOC100283731 or LOC100280476 or LOC100283731 or GRMZM2G024910 or LOC100283731 or LOC100284000 or LOC100283731 or LOC100285664 or LOC100283731 or GRMZM2G143210 or LOC100283731 or LOC103637497 or LOC100283731 or LOC100282389 or LOC100283731 or LOC100279472 or LOC100283731 or LOC100381933 or LOC100283731 or LOC100384282 or LOC100283731 or LOC100217233 or LOC100283731 or LOC100274688 or LOC100283731 or GRMZM2G053764 or LOC100283731 or LOC100502346 or LOC100283731 or LOC103639061 or LOC100283731 or LOC103636597 or LOC103637558 or LOC100194137 or LOC103637558 or GRMZM2G103216 or LOC103637558 or LOC100283253 or LOC103637558 or LOC100193789 or LOC103637558 or GRMZM2G453855 or LOC103637558 or LOC100283953 or LOC103637558 or LOC101202705 or LOC103637558 or LOC100281972 or LOC103637558 or LOC100272559 or LOC103637558 or LOC100286223 or LOC103637558 or AC209755.3_FG003 or LOC103637558 or LOC100283749 or LOC103637558 or LOC100193988 or LOC103637558 or LOC100280476 or LOC103637558 or GRMZM2G024910 or LOC103637558 or LOC100284000 or LOC103637558 or LOC100285664 or LOC103637558 or GRMZM2G143210 or LOC103637558 or LOC103637497 or LOC103637558 or LOC100282389 or LOC103637558 or LOC100279472 or LOC103637558 or LOC100381933 or LOC103637558 or LOC100384282 or LOC103637558 or LOC100217233 or LOC103637558 or LOC100274688 or LOC103637558 or GRMZM2G053764 or LOC103637558 or LOC100502346 or LOC103637558 or LOC103639061 or LOC103637558 or LOC103636597 or LOC100194137 or GRMZM2G103216 or LOC100194137 or LOC100283253 or LOC100194137 or LOC100193789 or LOC100194137 or GRMZM2G453855 or LOC100194137 or LOC100283953 or LOC100194137 or LOC101202705 or LOC100194137 or LOC100281972 or LOC100194137 or LOC100272559 or LOC100194137 or LOC100286223 or LOC100194137 or AC209755.3_FG003 or LOC100194137 or LOC100283749 or LOC100194137 or LOC100193988 or LOC100194137 or LOC100280476 or LOC100194137 or GRMZM2G024910 or LOC100194137 or LOC100284000 or LOC100194137 or LOC100285664 or LOC100194137 or GRMZM2G143210 or LOC100194137 or LOC103637497 or LOC100194137 or LOC100282389 or LOC100194137 or LOC100279472 or LOC100194137 or LOC100381933 or LOC100194137 or LOC100384282 or LOC100194137 or LOC100217233 or LOC100194137 or LOC100274688 or LOC100194137 or GRMZM2G053764 or LOC100194137 or LOC100502346 or LOC100194137 or LOC103639061 or LOC100194137 or LOC103636597 or GRMZM2G103216 or LOC100283253 or GRMZM2G103216 or LOC100193789 or GRMZM2G103216 or GRMZM2G453855 or GRMZM2G103216 or LOC100283953 or GRMZM2G103216 or LOC101202705 or GRMZM2G103216 or LOC100281972 or GRMZM2G103216 or LOC100272559 or GRMZM2G103216 or LOC100286223 or GRMZM2G103216 or AC209755.3_FG003 or GRMZM2G103216 or LOC100283749 or GRMZM2G103216 or LOC100193988 or GRMZM2G103216 or LOC100280476 or GRMZM2G103216 or GRMZM2G024910 or GRMZM2G103216 or LOC100284000 or GRMZM2G103216 or LOC100285664 or GRMZM2G103216 or GRMZM2G143210 or GRMZM2G103216 or LOC103637497 or GRMZM2G103216 or LOC100282389 or GRMZM2G103216 or LOC100279472 or GRMZM2G103216 or LOC100381933 or GRMZM2G103216 or LOC100384282 or GRMZM2G103216 or LOC100217233 or GRMZM2G103216 or LOC100274688 or GRMZM2G103216 or GRMZM2G053764 or GRMZM2G103216 or LOC100502346 or GRMZM2G103216 or LOC103639061 or GRMZM2G103216 or LOC103636597 or LOC100283253 or LOC100193789 or LOC100283253 or GRMZM2G453855 or LOC100283253 or LOC100283953 or LOC100283253 or LOC101202705 or LOC100283253 or LOC100281972 or LOC100283253 or LOC100272559 or LOC100283253 or LOC100286223 or LOC100283253 or AC209755.3_FG003 or LOC100283253 or LOC100283749 or LOC100283253 or LOC100193988 or LOC100283253 or LOC100280476 or LOC100283253 or GRMZM2G024910 or LOC100283253 or LOC100284000 or LOC100283253 or LOC100285664 or LOC100283253 or GRMZM2G143210 or LOC100283253 or LOC103637497 or LOC100283253 or LOC100282389 or LOC100283253 or LOC100279472 or LOC100283253 or LOC100381933 or LOC100283253 or LOC100384282 or LOC100283253 or LOC100217233 or LOC100283253 or LOC100274688 or LOC100283253 or GRMZM2G053764 or LOC100283253 or LOC100502346 or LOC100283253 or LOC103639061 or LOC100283253 or LOC103636597 or LOC100193789 or GRMZM2G453855 or LOC100193789 or LOC100283953 or LOC100193789 or LOC101202705 or LOC100193789 or LOC100281972 or LOC100193789 or LOC100272559 or LOC100193789 or LOC100286223 or LOC100193789 or AC209755.3_FG003 or LOC100193789 or LOC100283749 or LOC100193789 or LOC100193988 or LOC100193789 or LOC100280476 or LOC100193789 or GRMZM2G024910 or LOC100193789 or LOC100284000 or LOC100193789 or LOC100285664 or LOC100193789 or GRMZM2G143210 or LOC100193789 or LOC103637497 or LOC100193789 or LOC100282389 or LOC100193789 or LOC100279472 or LOC100193789 or LOC100381933 or LOC100193789 or LOC100384282 or LOC100193789 or LOC100217233 or LOC100193789 or LOC100274688 or LOC100193789 or GRMZM2G053764 or LOC100193789 or LOC100502346 or LOC100193789 or LOC103639061 or LOC100193789 or LOC103636597 or GRMZM2G453855 or LOC100283953 or GRMZM2G453855 or LOC101202705 or GRMZM2G453855 or LOC100281972 or GRMZM2G453855 or LOC100272559 or GRMZM2G453855 or LOC100286223 or GRMZM2G453855 or AC209755.3_FG003 or GRMZM2G453855 or LOC100283749 or GRMZM2G453855 or LOC100193988 or GRMZM2G453855 or LOC100280476 or GRMZM2G453855 or GRMZM2G024910 or GRMZM2G453855 or LOC100284000 or GRMZM2G453855 or LOC100285664 or GRMZM2G453855 or GRMZM2G143210 or GRMZM2G453855 or LOC103637497 or GRMZM2G453855 or LOC100282389 or GRMZM2G453855 or LOC100279472 or GRMZM2G453855 or LOC100381933 or GRMZM2G453855 or LOC100384282 or GRMZM2G453855 or LOC100217233 or GRMZM2G453855 or LOC100274688 or GRMZM2G453855 or GRMZM2G053764 or GRMZM2G453855 or LOC100502346 or GRMZM2G453855 or LOC103639061 or GRMZM2G453855 or LOC103636597 or LOC100283953 or LOC101202705 or LOC100283953 or LOC100281972 or LOC100283953 or LOC100272559 or LOC100283953 or LOC100286223 or LOC100283953 or AC209755.3_FG003 or LOC100283953 or LOC100283749 or LOC100283953 or LOC100193988 or LOC100283953.
- H+ + NADPH + UDP-4-Dehydro-6-Deoxy-D-Glucose → NADP + UDP-L-Rhamnose in the  Bundle sheath cytosol. UDP-L-rhamnose NADP+ 4-oxidoreductase (3,5-epimerizing), no gene assigned.
- H+ + NADPH + UDP-4-Dehydro-6-Deoxy-D-Glucose → NADP + UDP-L-Rhamnose in the  Mesophyll cytosol. UDP-L-rhamnose NADP+ 4-oxidoreductase (3,5-epimerizing), no gene assigned.
- Alkylamine + Protein Glutamine ⇌ Ammonia + Protein N5-Alkylglutamine in the  Bundle sheath cytosol. Protein-glutamine amine gamma-glutamyltransferase, encoded by LOC542049.
- Alkylamine + Protein Glutamine ⇌ Ammonia + Protein N5-Alkylglutamine in the  Mesophyll cytosol. Protein-glutamine amine gamma-glutamyltransferase, encoded by LOC542049.
- Tetradecanoyl-CoA + Glycylpeptide ⇌ CoA + N-Tetradecanoylglycyl-Peptide in the  Bundle sheath cytosol. Tetradecanoyl-CoA glycylpeptide N-tetradecanoyltransferase, encoded by GRMZM2G023667 or LOC100282444.
- Tetradecanoyl-CoA + Glycylpeptide ⇌ CoA + N-Tetradecanoylglycyl-Peptide in the  Mesophyll cytosol. Tetradecanoyl-CoA glycylpeptide N-tetradecanoyltransferase, encoded by GRMZM2G023667 or LOC100282444.
- H2O + 2-Hydroxyacyl-Glutathiones ⇌ Glutathione + 2-Hydroxy Carboxylate in the  Bundle sheath cytosol. S-(2-Hydroxyacyl)glutathione hydrolase, encoded by LOC100216606 or LOC100283164 or LOC100216606 or GRMZM2G150533 or LOC100216606 or LOC100193826 or LOC100283164 or GRMZM2G150533 or LOC100283164 or LOC100193826 or GRMZM2G150533 or LOC100193826.
- Glutathione + Chrysanthemin → Cpdbwi-8090 in the  Bundle sheath cytosol. MR00984[c], encoded by Bz2.
- H2O + 2-Hydroxyacyl-Glutathiones ⇌ Glutathione + 2-Hydroxy Carboxylate in the  Mesophyll cytosol. S-(2-Hydroxyacyl)glutathione hydrolase, encoded by LOC100216606 or LOC100283164 or LOC100216606 or GRMZM2G150533 or LOC100216606 or LOC100193826 or LOC100283164 or GRMZM2G150533 or LOC100283164 or LOC100193826 or GRMZM2G150533 or LOC100193826.
- 3-Phospho-D-Erythronate ⇌ H2O + Phosphoenol-4-Deoxy-3-Tetrulosonate in the  Bundle sheath cytosol. 3-Phospho-D-erythronate hydro-lyase, encoded by LOC100383381.
- 3-Phospho-D-Erythronate ⇌ H2O + Phosphoenol-4-Deoxy-3-Tetrulosonate in the  Mesophyll cytosol. 3-Phospho-D-erythronate hydro-lyase, encoded by LOC100383381.
- Peptidylproline (Omega=180) ⇌ Peptidylproline (Omega=0) in the  Bundle sheath plastid. Peptidylproline cis-trans-isomerase, encoded by LOC103632256 or GRMZM2G057329 or LOC100285758 or LOC100282031 or LOC100281228 or GRMZM2G118687 or LOC100381373 or LOC100282887 or LOC103629299 or LOC100286056 or LOC100283115 or GRMZM2G094100 or LOC100216940 or LOC100283417 or LOC100285117 or LOC542519 or LOC100383555 or LOC100281841 or LOC100284136 or LOC103641695 or GRMZM2G357667 or LOC100193080 or LOC100216777 or LOC103643054 or LOC100272703 or LOC100275125 or LOC100284008 or LOC100217145 or AC196978.5_FGP007 or GRMZM2G393515 or LOC100274822 or LOC103636928 or LOC103634744 or LOC100280015 or GRMZM2G092072 or LOC100274576 or LOC103629909 or GRMZM2G046894 or LOC100192934 or GRMZM2G086243 or GRMZM5G868120 or LOC107522027 or LOC103653580 or LOC100383118 or LOC100282308 or LOC100384625 or LOC100193083 or LOC103647754 or GRMZM2G083977 or GRMZM2G390773 or LOC103645689 or LOC100284126 or LOC100285487 or GRMZM2G121302 or LOC100193669 or LOC103634647 or LOC100216820 or LOC100280699 or LOC100283475 or LOC103627222 or LOC100282750.
- Peptidylproline (Omega=180) ⇌ Peptidylproline (Omega=0) in the  Mesophyll plastid. Peptidylproline cis-trans-isomerase, encoded by LOC103632256 or GRMZM2G057329 or LOC100285758 or LOC100282031 or LOC100281228 or GRMZM2G118687 or LOC100381373 or LOC100282887 or LOC103629299 or LOC100286056 or LOC100283115 or GRMZM2G094100 or LOC100216940 or LOC100283417 or LOC100285117 or LOC542519 or LOC100383555 or LOC100281841 or LOC100284136 or LOC103641695 or GRMZM2G357667 or LOC100193080 or LOC100216777 or LOC103643054 or LOC100272703 or LOC100275125 or LOC100284008 or LOC100217145 or AC196978.5_FGP007 or GRMZM2G393515 or LOC100274822 or LOC103636928 or LOC103634744 or LOC100280015 or GRMZM2G092072 or LOC100274576 or LOC103629909 or GRMZM2G046894 or LOC100192934 or GRMZM2G086243 or GRMZM5G868120 or LOC107522027 or LOC103653580 or LOC100383118 or LOC100282308 or LOC100384625 or LOC100193083 or LOC103647754 or GRMZM2G083977 or GRMZM2G390773 or LOC103645689 or LOC100284126 or LOC100285487 or GRMZM2G121302 or LOC100193669 or LOC103634647 or LOC100216820 or LOC100280699 or LOC100283475 or LOC103627222 or LOC100282750.
- UDP-N-Acetyl-Alpha-D-Glucosamine + N-Acetyl-D-Glucosaminyldiphosphodolichol → UDP + N,N'-Diacetylchitobiosyldiphosphodolichol in the  Mesophyll cytosol. UDP-N-acetyl-D-glucosamine N-acetyl-D-glucosaminyl diphosphodolichol N-acetyl-D-glucosaminyltransferase, no gene assigned.
- GDP-Mannose + N,N'-Diacetylchitobiosyldiphosphodolichol → GDP + Alpha-D-Mannosylchitobio in the  Mesophyll cytosol. GDPmannose chitobiosyldiphosphodolichol beta-D-mannosyltransferase, no gene assigned.
- GDP-Mannose + Alpha-D-Mannosylchitobio → H+ + GDP + (mannosyl)2-(N-acetylglucosaminyl)2-diphosphodolichol in the  Mesophyll cytosol. MR00452[d], encoded by GRMZM2G078424 or LOC100192477 or GRMZM2G078424 or LOC103626518 or GRMZM2G078424 or LOC100276684 or GRMZM2G078424 or LOC100193858 or LOC100192477 or LOC103626518 or LOC100192477 or LOC100276684 or LOC100192477 or LOC100193858 or LOC103626518 or LOC100276684 or LOC103626518 or LOC100193858 or LOC100276684 or LOC100193858.
- GDP-Mannose + (mannosyl)2-(N-acetylglucosaminyl)2-diphosphodolichol → H+ + GDP + (mannosyl)3-(N-acetylglucosaminyl)2-diphosphodolichol in the  Mesophyll cytosol. MR00453[d], no gene assigned.
- 2 GDP-Mannose + (mannosyl)3-(N-acetylglucosaminyl)2-diphosphodolichol → 2 H+ + 2 GDP + (mannosyl)5-(N-acetylglucosaminyl)2-diphosphodolichol in the  Mesophyll cytosol. MR00454[d], no gene assigned.
- (mannosyl)5-(N-acetylglucosaminyl)2-diphosphodolichol + Dolichyl Phosphate D-Mannose → H+ + Dolicholp + (mannosyl)6-(N-acetylglucosaminyl)2-diphosphodolichol in the  Mesophyll cytosol. MR00455[d], no gene assigned.
- Dolichyl Phosphate D-Mannose + (mannosyl)6-(N-acetylglucosaminyl)2-diphosphodolichol → H+ + Dolicholp + (mannosyl)7-(N-acetylglucosaminyl)2-diphosphodolichol in the  Mesophyll cytosol. MR00456[d], no gene assigned.
- Dolichyl Phosphate D-Mannose + (mannosyl)7-(N-acetylglucosaminyl)2-diphosphodolichol → H+ + Dolicholp + (mannosyl)8-(N-acetylglucosaminyl)2-diphosphodolichol in the  Mesophyll cytosol. MR00457[d], no gene assigned.
- Dolichyl Phosphate D-Mannose + (mannosyl)8-(N-acetylglucosaminyl)2-diphosphodolichol → H+ + Dolicholp + (mannosyl)9-(N-acetylglucosaminyl)2-diphosphodolichol in the  Mesophyll cytosol. MR00458[d], no gene assigned.
- (mannosyl)9-(N-acetylglucosaminyl)2-diphosphodolichol + dolichyl Beta-D-glucosyl phosphate → H+ + Dolicholp + glucosyl-(mannosyl)9-(N-acetylglucosaminyl)2-diphosphodolichol in the  Mesophyll cytosol. MR00459[d], no gene assigned.
- dolichyl Beta-D-glucosyl phosphate + glucosyl-(mannosyl)9-(N-acetylglucosaminyl)2-diphosphodolichol → H+ + Dolicholp + (glucosyl)2(mannosyl)9-(N-acetylglucosaminyl)2-diphosphodolichol in the  Mesophyll cytosol. MR00460[d], no gene assigned.
- dolichyl Beta-D-glucosyl phosphate + (glucosyl)2(mannosyl)9-(N-acetylglucosaminyl)2-diphosphodolichol → H+ + Oligosaccharide-Diphosphodolichol + Dolicholp in the  Mesophyll cytosol. MR00461[d], no gene assigned.
- Protein-L-Asparagine + Oligosaccharide-Diphosphodolichol ⇌ Dolichyl Diphosphate + Glycoprotein-Asn-Oligosaccharides in the  Mesophyll cytosol. MR00030[d], encoded by (GRMZM2G462325 and LOC100282884 and LOC100285254) or LOC541686 or LOC100279928 or LOC100273881 or LOC100191802.
- 2 H+ + 13(S)-Hpot ⇌ H2O + (9Z)-(13S)-12,13-Epoxyoctadeca-9,11-Dienoic Acid in the  Mesophyll plastid. (9Z,11E,14Z)-(13S)-Hydroperoxyoctadeca-(9,11,14)-trienoate, encoded by LOC103625850 or aos1 or aos2 or LOC103654805 or aos4 or aos3.